Pathway: Metabolic pathways - Escherichia coli BL21(DE3) (part 10 of 10)
KEGG pathway ebl01100
Organism: Escherichia coli BL21(DE3) (Prokaryotes > Bacteria > Enterobacteria > Escherichia)
Derived from the reference map by orthology, which does not show that the pathway is active here.

## Further reactions
* 3-Oxoacyl-[acyl-carrier protein] <=> (3R)-3-Hydroxyacyl-[acyl-carrier protein]. (3R)-3-Hydroxyacyl-[acyl-carrier protein] + NADP+ <=> 3-Oxoacyl-[acyl-carrier protein] + NADPH + H+ (R02767, EC 1.1.1.100). Catalysed by 3-oxoacyl-[acyl-carrier protein] reductase: fabG, ECD_04076.
* (3R)-3-Hydroxyacyl-[acyl-carrier protein] <=> trans-2,3-Dehydroacyl-[acyl-carrier protein]. (3R)-3-Hydroxyacyl-[acyl-carrier protein] <=> trans-2,3-Dehydroacyl-[acyl-carrier protein] + H2O (R10208, EC 4.2.1.59). Catalysed by 3-hydroxyacyl-[acyl-carrier protein] dehydratase / trans-2-decenoyl-[acyl-carrier protein] isomerase: fabA; 3-hydroxyacyl-[acyl-carrier-protein] dehydratase: fabZ.
* UDP-N-acetylmuramoyl-L-alanine <=> UDP-N-acetylmuramoyl-L-alanyl-D-glutamate. ATP + UDP-N-acetylmuramoyl-L-alanine + D-Glutamate <=> ADP + Orthophosphate + UDP-N-acetylmuramoyl-L-alanyl-D-glutamate (R02783, EC 6.3.2.9). Catalysed by UDP-N-acetylmuramoylalanine--D-glutamate ligase: murD (ECD_00089).
* UDP-N-acetylmuramoyl-L-alanyl-gamma-D-glutamyl-L-lysine <=> UDPMurNAc(oyl-L-Ala-D-gamma-Glu-L-Lys-D-Ala-D-Ala). ATP + UDP-N-acetylmuramoyl-L-alanyl-gamma-D-glutamyl-L-lysine + D-Alanyl-D-alanine <=> ADP + Orthophosphate + UDPMurNAc(oyl-L-Ala-D-gamma-Glu-L-Lys-D-Ala-D-Ala) (R04573, EC 6.3.2.10). Catalysed by UDP-N-acetylmuramoyl-tripeptide--D-alanyl-D-alanine ligase: murF.
* UDPMurNAc(oyl-L-Ala-D-gamma-Glu-L-Lys-D-Ala-D-Ala) <=> MurAc(oyl-L-Ala-D-gamma-Glu-L-Lys-D-Ala-D-Ala)-diphospho-undecaprenol. UDPMurNAc(oyl-L-Ala-D-gamma-Glu-L-Lys-D-Ala-D-Ala) + di-trans,poly-cis-Undecaprenyl phosphate <=> UMP + MurAc(oyl-L-Ala-D-gamma-Glu-L-Lys-D-Ala-D-Ala)-diphospho-undecaprenol (R05629, EC 2.7.8.13). Catalysed by phospho-N-acetylmuramoyl-pentapeptide-transferase: mraY.
* MurAc(oyl-L-Ala-D-gamma-Glu-L-Lys-D-Ala-D-Ala)-diphospho-undecaprenol <=> Undecaprenyl-diphospho-N-acetylmuramoyl-(N-acetylglucosamine)-L-alanyl-gamma-D-glutamyl-L-lysyl-D-alanyl-D-alanine. MurAc(oyl-L-Ala-D-gamma-Glu-L-Lys-D-Ala-D-Ala)-diphospho-undecaprenol + UDP-N-acetyl-alpha-D-glucosamine <=> Undecaprenyl-diphospho-N-acetylmuramoyl-(N-acetylglucosamine)-L-alanyl-gamma-D-glutamyl-L-lysyl-D-alanyl-D-alanine + UDP (R05662, EC 2.4.1.227). Catalysed by UDP-N-acetylglucosamine--N-acetylmuramyl-(pentapeptide) pyrophosphoryl-undecaprenol N-acetylglucosamine transferase: murG.
* XTP <=> Xanthosine 5'-phosphate. XTP + H2O <=> Xanthosine 5'-phosphate + Diphosphate (R02720, EC 3.6.1.66). Catalysed by XTP/dITP diphosphohydrolase: rdgB.
* Pantetheine <=> Pantetheine 4'-phosphate. ATP + Pantetheine <=> ADP + Pantetheine 4'-phosphate (R02971, EC 2.7.1.33). Catalysed by type I pantothenate kinase: coaA.
* UDP-N-acetylmuramoyl-L-alanine <=> UDP-N-acetylmuramate. ATP + UDP-N-acetylmuramate + L-Alanine <=> ADP + Orthophosphate + UDP-N-acetylmuramoyl-L-alanine (R03193, EC 6.3.2.8). Catalysed by UDP-N-acetylmuramate--alanine ligase: murC (ECD_00092).
* O-Acetyl-L-homoserine <=> L-Cystathionine. O-Acetyl-L-homoserine + L-Cysteine <=> L-Cystathionine + Acetate (R03217, EC 2.5.1.48). Catalysed by cystathionine gamma-synthase: metB.
* 3-Hydroxyphenylacetate <=> 3,4-Dihydroxyphenylacetate. 3-Hydroxyphenylacetate + Oxygen + NADH + H+ <=> 3,4-Dihydroxyphenylacetate + NAD+ + H2O (R03299, EC 1.14.14.9). Catalysed by 4-hydroxyphenylacetate 3-monooxygenase: hpaB; flavin reductase (NADH): hpaC.
* Pseudouridine <=> Pseudouridine 5'-phosphate. ATP + Pseudouridine <=> ADP + Pseudouridine 5'-phosphate (R03315, EC 2.7.1.83). Catalysed by pseudouridine kinase: psuK (ECD_02095).
* (R)-3-(4-Hydroxyphenyl)lactate <=> 3-(4-Hydroxyphenyl)pyruvate. (R)-3-(4-Hydroxyphenyl)lactate + NAD+ <=> 3-(4-Hydroxyphenyl)pyruvate + NADH + H+ (R03337, EC 1.1.1.237). Catalysed by hydroxycarboxylate dehydrogenase B: ybiC.
* (R)-3-(4-Hydroxyphenyl)lactate <=> 3-(4-Hydroxyphenyl)pyruvate. (R)-3-(4-Hydroxyphenyl)lactate + NADP+ <=> 3-(4-Hydroxyphenyl)pyruvate + NADPH + H+ (R03339, EC 1.1.1.237). Catalysed by hydroxycarboxylate dehydrogenase B: ybiC.
* 3-(2,3-Dihydroxyphenyl)propanoate <=> 2-Hydroxy-6-oxonona-2,4-diene-1,9-dioate. 3-(2,3-Dihydroxyphenyl)propanoate + Oxygen <=> 2-Hydroxy-6-oxonona-2,4-diene-1,9-dioate (R04376, EC 1.13.11.16). Catalysed by 2,3-dihydroxyphenylpropionate 1,2-dioxygenase: mhpB.
* 2',3'-Cyclic AMP <=> 3'-AMP. 2',3'-Cyclic AMP + H2O <=> 3'-AMP (R03537, EC 3.1.4.16). Catalysed by 2',3'-cyclic-nucleotide 2'-phosphodiesterase / 3'-nucleotidase: cpdB (ECD_04085).
* 3'-AMP <=> Adenosine. 3'-AMP + H2O <=> Adenosine + Orthophosphate (R01562, EC 3.1.3.6). Catalysed by 2',3'-cyclic-nucleotide 2'-phosphodiesterase / 3'-nucleotidase: cpdB; 5'/3'-nucleotidase: umpG.
* 2',3'-Cyclic UMP <=> 3'-UMP. 2',3'-Cyclic UMP + H2O <=> 3'-UMP (R03538, EC 3.1.4.16). Catalysed by 2',3'-cyclic-nucleotide 2'-phosphodiesterase / 3'-nucleotidase: cpdB.
* 3'-UMP <=> Uridine. 3'-UMP + H2O <=> Uridine + Orthophosphate (R01877, EC 3.1.3.6). Catalysed by 2',3'-cyclic-nucleotide 2'-phosphodiesterase / 3'-nucleotidase: cpdB; 5'/3'-nucleotidase: umpG.
* Cyanate <=> Carbamate. Cyanate + H+ + HCO3- <=> CO2 + Carbamate (R03546, EC 4.2.1.104). Catalysed by cyanate lyase: cynS (ECD_00294).
* Carbamate <=> Carbamoyl phosphate. ATP + Carbamate <=> ADP + Carbamoyl phosphate (R01395, EC 2.7.2.2, 6.3.5.5). Catalysed by carbamate kinase: yahI, ybcF, yqeA, ECD_03712; carbamoyl-phosphate synthase large subunit: carB; carbamoyl-phosphate synthase small subunit: carA.
* D-Allose <=> D-Allose 6-phosphate. ATP + D-Allose <=> ADP + D-Allose 6-phosphate (R03576, EC 2.7.1.55). Catalysed by allose kinase: alsK (ECD_03956).
* D-Allose 6-phosphate <=> D-Allulose 6-phosphate (R09030, EC 5.3.1.6). Catalysed by ribose 5-phosphate isomerase B: rpiB.
* D-Allulose 6-phosphate <=> D-Fructose 6-phosphate (R09031, EC 5.1.3.-). Catalysed by D-allulose-6-phosphate 3-epimerase: alsE (ECD_03957).
* L-Selenocysteine <=> L-Alanine + Hydrogen selenide. L-Selenocysteine + Reduced acceptor <=> Hydrogen selenide + L-Alanine + Acceptor (R03599, EC 4.4.1.16). Catalysed by cysteine desulfurase / selenocysteine lyase: sufS (ECD_01649).
* Hydrogen selenide <=> Selenophosphoric acid. ATP + Hydrogen selenide + H2O <=> AMP + Selenophosphoric acid + Orthophosphate (R03595, EC 2.7.9.3). Catalysed by selenide, water dikinase: selD (ECD_01733).
* Selenophosphoric acid <=> L-Selenocysteinyl-tRNA(Sec). L-Seryl-tRNA(Sec) + Selenophosphoric acid <=> L-Selenocysteinyl-tRNA(Sec) + Orthophosphate (R08219, EC 2.9.1.1). Catalysed by L-seryl-tRNA(Ser) seleniumtransferase: selA (ECD_03446).
* Linoleate <=> Phosphatidylcholine. Phosphatidylcholine + H2O <=> 1-Acyl-sn-glycero-3-phosphocholine + Linoleate (R07064, EC 3.1.1.4). Catalysed by phospholipase A1/A2: pldA.
* Glutaminyl-tRNA <=> L-Glutamine. ATP + L-Glutamine + tRNA(Gln) <=> AMP + Diphosphate + Glutaminyl-tRNA (R03652, EC 6.1.1.18). Catalysed by glutaminyl-tRNA synthetase: glnS (ECD_00637).
* Aminoacetone <=> Methylglyoxal. Aminoacetone + H2O + Oxygen <=> Methylglyoxal + Ammonia + Hydrogen peroxide (R02529, EC 1.4.3.21). Catalysed by primary-amine oxidase: tynA.
* Phylloquinone <=> Phylloquinol. Phylloquinone + NADH + H+ <=> Phylloquinol + NAD+ (R03816, EC 1.6.5.2). Catalysed by NAD(P)H dehydrogenase (quinone): wrbA; NAD(P)H dehydrogenase (quinone): qorB.
* 2',3'-Cyclic CMP <=> 3'-CMP. 2',3'-Cyclic CMP + H2O <=> 3'-CMP (R03929, EC 3.1.4.16). Catalysed by 2',3'-cyclic-nucleotide 2'-phosphodiesterase / 3'-nucleotidase: cpdB.
* 3'-CMP <=> Cytidine. 3'-CMP + H2O <=> Cytidine + Orthophosphate (R02370, EC 3.1.3.6). Catalysed by 2',3'-cyclic-nucleotide 2'-phosphodiesterase / 3'-nucleotidase: cpdB; 5'/3'-nucleotidase: umpG.
* 3-Hydroxyisovaleryl-CoA <=> 3-Methylcrotonyl-CoA. 3-Hydroxyisovaleryl-CoA <=> 3-Methylcrotonyl-CoA + H2O (R04137, EC 4.2.1.17). Catalysed by 3-hydroxyacyl-CoA dehydrogenase / enoyl-CoA hydratase / 3-hydroxybutyryl-CoA epimerase: fadJ; 3-hydroxyacyl-CoA dehydrogenase / enoyl-CoA hydratase / 3-hydroxybutyryl-CoA epimerase / enoyl-CoA isomerase: fadB.
* alpha-D-Galactosyl-(1->4)-beta-D-galactosyl-(1->4)-beta-D-glucosyl-(1<->1)-ceramide <=> Lactosylceramide. alpha-D-Galactosyl-(1->4)-beta-D-galactosyl-(1->4)-beta-D-glucosyl-(1<->1)-ceramide + H2O <=> D-Galactose + Lactosylceramide (R03618, EC 3.2.1.22). Catalysed by alpha-galactosidase: melA.
* (2S,3S)-3-Hydroxy-2-methylbutanoyl-CoA <=> 2-Methylacetoacetyl-CoA. (2S,3S)-3-Hydroxy-2-methylbutanoyl-CoA + NAD+ <=> 2-Methylacetoacetyl-CoA + NADH + H+ (R04203, EC 1.1.1.35). Catalysed by 3-hydroxyacyl-CoA dehydrogenase / enoyl-CoA hydratase / 3-hydroxybutyryl-CoA epimerase: fadJ; 3-hydroxyacyl-CoA dehydrogenase / enoyl-CoA hydratase / 3-hydroxybutyryl-CoA epimerase / enoyl-CoA isomerase: fadB.
* (2S,3S)-3-Hydroxy-2-methylbutanoyl-CoA <=> 2-Methylbut-2-enoyl-CoA. (2S,3S)-3-Hydroxy-2-methylbutanoyl-CoA <=> 2-Methylbut-2-enoyl-CoA + H2O (R04204, EC 4.2.1.17). Catalysed by 3-hydroxyacyl-CoA dehydrogenase / enoyl-CoA hydratase / 3-hydroxybutyryl-CoA epimerase: fadJ; 3-hydroxyacyl-CoA dehydrogenase / enoyl-CoA hydratase / 3-hydroxybutyryl-CoA epimerase / enoyl-CoA isomerase: fadB.
* 3-(3-Hydroxyphenyl)propanoic acid <=> 3-(2,3-Dihydroxyphenyl)propanoate. 3-(3-Hydroxyphenyl)propanoic acid + Oxygen + NADH + H+ <=> 3-(2,3-Dihydroxyphenyl)propanoate + H2O + NAD+ (R06786, EC 1.14.13.127). Catalysed by 3-(3-hydroxy-phenyl)propionate hydroxylase: mhpA.
* Phenylpropanoate <=> cis-3-(Carboxy-ethyl)-3,5-cyclo-hexadiene-1,2-diol. Phenylpropanoate + Oxygen + NADH + H+ <=> cis-3-(Carboxy-ethyl)-3,5-cyclo-hexadiene-1,2-diol + NAD+ (R06782, EC 1.14.12.19). Catalysed by 3-phenylpropionate/trans-cinnamate dioxygenase ferredoxin reductase component: hcaD; 3-phenylpropionate/trans-cinnamate dioxygenase subunit alpha: hcaE; 3-phenylpropionate/trans-cinnamate dioxygenase subunit beta: hcaF; 3-phenylpropionate/trans-cinnamate dioxygenase ferredoxin component: hcaC.
* cis-3-(Carboxy-ethyl)-3,5-cyclo-hexadiene-1,2-diol <=> 3-(2,3-Dihydroxyphenyl)propanoate. cis-3-(Carboxy-ethyl)-3,5-cyclo-hexadiene-1,2-diol + NAD+ <=> 3-(2,3-Dihydroxyphenyl)propanoate + NADH + H+ (R06784, EC 1.3.1.87). Catalysed by 2,3-dihydroxy-2,3-dihydrophenylpropionate dehydrogenase: hcaB.
* L-Selenocysteine <=> L-Selenocystathionine. O-Phosphorylhomoserine + L-Selenocysteine <=> L-Selenocystathionine + Orthophosphate (R04944, EC 2.5.1.48). Catalysed by cystathionine gamma-synthase: metB.
* L-Selenocystathionine <=> Selenohomocysteine. L-Selenocystathionine + H2O <=> Selenohomocysteine + Ammonia + Pyruvate (R04941, EC 4.4.1.13). Catalysed by cysteine-S-conjugate beta-lyase: metC; cysteine-S-conjugate beta-lyase: malY.
* Selenohomocysteine <=> L-Selenomethionine. Selenohomocysteine + 5-Methyltetrahydropteroyltri-L-glutamate <=> L-Selenomethionine + Tetrahydropteroyltri-L-glutamate (R09365, EC 2.1.1.13, 2.1.1.14). Catalysed by 5-methyltetrahydrofolate--homocysteine methyltransferase: metH; 5-methyltetrahydropteroyltriglutamate--homocysteine methyltransferase: metE.
* L-Selenomethionine <=> Selenomethionyl-tRNA(Met). ATP + L-Selenomethionine + tRNA(Met) <=> AMP + Diphosphate + Selenomethionyl-tRNA(Met) (R04773, EC 6.1.1.10). Catalysed by methionyl-tRNA synthetase: metG (ECD_02044).
* L-Selenocysteine <=> L-Selenocystathionine. O-Succinyl-L-homoserine + L-Selenocysteine <=> L-Selenocystathionine + Succinate (R04946, EC 2.5.1.48). Catalysed by cystathionine gamma-synthase: metB.
* D-Urobilinogen <=> Bilirubin beta-diglucuronide. Bilirubin beta-diglucuronide + 2 H2O + 3 Reduced acceptor <=> D-Urobilinogen + 2 D-Glucuronate + 3 Acceptor (R04979, EC 3.2.1.31). Catalysed by beta-glucuronidase: uidA.
* 2',3'-Cyclic GMP <=> Guanosine 3'-phosphate. 2',3'-Cyclic GMP + H2O <=> Guanosine 3'-phosphate (R05135, EC 3.1.4.16). Catalysed by 2',3'-cyclic-nucleotide 2'-phosphodiesterase / 3'-nucleotidase: cpdB.
* Guanosine 3'-phosphate <=> Guanosine. Guanosine 3'-phosphate + H2O <=> Guanosine + Orthophosphate (R02148, EC 3.1.3.6). Catalysed by 2',3'-cyclic-nucleotide 2'-phosphodiesterase / 3'-nucleotidase: cpdB; 5'/3'-nucleotidase: umpG.
* trans-3-Chloroallyl aldehyde <=> trans-3-Chloro-2-propene-1-ol. trans-3-Chloro-2-propene-1-ol + NAD+ <=> trans-3-Chloroallyl aldehyde + NADH + H+ (R05233, EC 1.1.1.1). Catalysed by S-(hydroxymethyl)glutathione dehydrogenase / alcohol dehydrogenase: frmA; acetaldehyde dehydrogenase / alcohol dehydrogenase: adhE; alcohol dehydrogenase, propanol-preferring: adhP; alcohol dehydrogenase: yiaY.
* cis-3-Chloroallyl aldehyde <=> cis-3-Chloro-2-propene-1-ol. cis-3-Chloro-2-propene-1-ol + NAD+ <=> cis-3-Chloroallyl aldehyde + NADH + H+ (R05234, EC 1.1.1.1). Catalysed by S-(hydroxymethyl)glutathione dehydrogenase / alcohol dehydrogenase: frmA; acetaldehyde dehydrogenase / alcohol dehydrogenase: adhE; alcohol dehydrogenase, propanol-preferring: adhP; alcohol dehydrogenase: yiaY.
* cis-2-Chloro-4-carboxymethylenebut-2-en-1,4-olide <=> 2-Chloromaleylacetate. cis-2-Chloro-4-carboxymethylenebut-2-en-1,4-olide + H2O <=> 2-Chloromaleylacetate (R05511, EC 3.1.1.45). Catalysed by carboxymethylenebutenolidase: yghXY, ysgA.
* Biuret <=> Urea-1-carboxylate. Biuret + H2O <=> Urea-1-carboxylate + Ammonia (R05563, EC 3.5.1.84). Catalysed by biuret amidohydrolase: ECD_03716.
* D-Galactarate <=> 5-Dehydro-4-deoxy-D-glucarate. D-Galactarate <=> 5-Dehydro-4-deoxy-D-glucarate + H2O (R05608, EC 4.2.1.42). Catalysed by galactarate dehydratase: garD (ECD_02993).
* Reduced riboflavin <=> Riboflavin. Reduced riboflavin + NADP+ <=> Riboflavin + NADPH + H+ (R05707, EC 1.5.1.41). Catalysed by NAD(P)H-flavin reductase: fre.
* D-Sorbitol <=> Sorbitol 6-phosphate. Protein N(pi)-phospho-L-histidine + D-Sorbitol <=> Protein histidine + Sorbitol 6-phosphate (R05820, EC 2.7.1.198). Catalysed by glucitol/sorbitol PTS system EIIA component: srlB (ECD_02554); glucitol/sorbitol PTS system EIIB component: srlE (ECD_02553); glucitol/sorbitol PTS system EIIC component: srlA (ECD_02552).
* Sorbitol 6-phosphate <=> Sorbose 1-phosphate. Sorbitol 6-phosphate + NADP+ <=> Sorbose 1-phosphate + NADPH + H+ (R03234, EC 1.1.1.-). Catalysed by L-sorbose 1-phosphate reductase: yggP (ECD_02762).
* Sorbitol 6-phosphate <=> D-Fructose 6-phosphate. Sorbitol 6-phosphate + NAD+ <=> D-Fructose 6-phosphate + NADH + H+ (R07133, EC 1.1.1.140). Catalysed by sorbitol-6-phosphate 2-dehydrogenase: srlD (ECD_02555).
* L-Allothreonine <=> Glycine. L-Allothreonine <=> Glycine + Acetaldehyde (R06171, EC 4.1.2.48). Catalysed by threonine aldolase: ltaE.
* (R,R)-Tartaric acid <=> 2-Hydroxy-3-oxosuccinate. (R,R)-Tartaric acid + NAD+ <=> 2-Hydroxy-3-oxosuccinate + NADH + H+ (R06180, EC 1.1.1.93). Catalysed by tartrate dehydrogenase/decarboxylase / D-malate dehydrogenase: dmlA.
* Quinate <=> 3-Dehydroquinate. Quinate + NADP+ <=> 3-Dehydroquinate + NADPH + H+ (R06846, EC 1.1.1.282). Catalysed by quinate/shikimate dehydrogenase: ydiB.
* 1-(1-Alkenyl)-sn-glycero-3-phosphoethanolamine <=> O-1-Alk-1-enyl-2-acyl-sn-glycero-3-phosphoethanolamine. O-1-Alk-1-enyl-2-acyl-sn-glycero-3-phosphoethanolamine + H2O <=> 1-(1-Alkenyl)-sn-glycero-3-phosphoethanolamine + Carboxylate (R07379, EC 3.1.1.4). Catalysed by phospholipase A1/A2: pldA.
* (R)-Lipoate <=> Lipoyl-AMP. ATP + (R)-Lipoate <=> Diphosphate + Lipoyl-AMP (R07770, EC 6.3.1.20). Catalysed by lipoate---protein ligase: lplA.
* 4-Fluoromuconolactone <=> 2-Maleylacetate. 4-Fluoromuconolactone + H2O <=> 2-Maleylacetate + Hydrofluoric acid (R08121, EC 3.1.1.45). Catalysed by carboxymethylenebutenolidase: yghXY, ysgA.
* N-Acetyl-D-galactosamine <=> N-Acetyl-D-galactosamine 6-phosphate. N-Acetyl-D-galactosamine + Protein N(pi)-phospho-L-histidine <=> N-Acetyl-D-galactosamine 6-phosphate + Protein histidine (R08366, EC 2.7.1.-). Catalysed by N-acetylgalactosamine PTS system EIIA component: agaF (ECD_03001); N-acetylgalactosamine PTS system EIIB component: agaV (ECD_02998); N-acetylgalactosamine PTS system EIIC component: agaW (ECD_02999); N-acetylgalactosamine PTS system EIID component: agaE (ECD_03000).
* N-Acetyl-D-galactosamine 6-phosphate <=> D-Galactosamine 6-phosphate. N-Acetyl-D-galactosamine 6-phosphate + H2O <=> D-Galactosamine 6-phosphate + Acetate (R05168, EC 3.5.1.-). Catalysed by N-acetylgalactosamine-6-phosphate deacetylase: agaA (ECD_03002).
* D-Galactosamine <=> D-Galactosamine 6-phosphate. D-Galactosamine + Protein N(pi)-phospho-L-histidine <=> D-Galactosamine 6-phosphate + Protein histidine (R08367, EC 2.7.1.-). Catalysed by N-acetylgalactosamine PTS system EIIA component: agaF; galactosamine PTS system EIIB component: agaB (ECD_03005); galactosamine PTS system EIIC component: agaC (ECD_03006); galactosamine PTS system EIID component: agaD (ECD_03007).
* FADH2 <=> FAD. FADH2 + NAD+ <=> FAD + NADH + H+ (R09748, EC 1.5.1.36). Catalysed by flavin reductase (NADH): hpaC.
* Reduced riboflavin <=> Riboflavin. Reduced riboflavin + NAD+ <=> Riboflavin + NADH + H+ (R09750, EC 1.5.1.36, 1.5.1.41). Catalysed by flavin reductase (NADH): hpaC; NAD(P)H-flavin reductase: fre.
* Linamarin <=> Acetone cyanohydrin. Linamarin + H2O <=> Acetone cyanohydrin + beta-D-Glucose (R10040, EC 3.2.1.21). Catalysed by beta-glucosidase: bglX.
* Biotin sulfoxide <=> Biotin. Biotin sulfoxide + NADPH + H+ <=> Biotin + NADP+ + H2O (R10127, EC 1.-.-.-). Catalysed by biotin/methionine sulfoxide reductase: bisC (ECD_03401).
* Propane-1,2-diol <=> Hydroxyacetone. Propane-1,2-diol + NAD+ <=> Hydroxyacetone + NADH + H+ (R10717, EC 1.1.1.6). Catalysed by glycerol dehydrogenase: gldA.
* L-Allothreonine <=> L-2-Amino-3-oxobutanoic acid. L-Allothreonine + NADP+ <=> L-2-Amino-3-oxobutanoic acid + NADPH + H+ (R10851, EC 1.1.1.381). Catalysed by 3-hydroxy acid dehydrogenase / malonic semialdehyde reductase: ydfG.
* (S)-2-Aminobutanoate <=> 2-Oxobutanoate. (S)-2-Aminobutanoate + 2-Oxoglutarate <=> 2-Oxobutanoate + L-Glutamate (R10991, EC 2.6.1.42). Catalysed by branched-chain amino acid aminotransferase: ilvE.
* (S)-2-Aminobutanoate <=> gamma-L-Glutamyl-L-2-aminobutyrate. ATP + L-Glutamate + (S)-2-Aminobutanoate <=> ADP + Orthophosphate + gamma-L-Glutamyl-L-2-aminobutyrate (R10993, EC 6.3.2.2). Catalysed by glutamate---cysteine ligase: gshA.
* gamma-L-Glutamyl-L-2-aminobutyrate <=> Ophthalmate. ATP + gamma-L-Glutamyl-L-2-aminobutyrate + Glycine <=> ADP + Orthophosphate + Ophthalmate (R10994, EC 6.3.2.3). Catalysed by glutathione synthase: gshB.
* (R)-Lipoate <=> Enzyme N6-(lipoyl)lysine. ATP + (R)-Lipoate + [Lipoyl-carrier protein]-L-lysine <=> Protein N6-(lipoyl)lysine + AMP + Diphosphate (R11143, EC 6.3.1.20). Catalysed by lipoate---protein ligase: lplA.
* H. pylori KDO2-lipid IVA <=> Stearoyl-KDO2-lipid IVA. Octadecanoyl-[acyl-carrier protein] + H. pylori KDO2-lipid IVA <=> Stearoyl-KDO2-lipid IVA + Acyl-carrier protein (R12193, EC 2.3.1.-). Catalysed by Kdo2-lipid IVA lauroyltransferase/acyltransferase: lpxL.
* Acyl-[acyl-carrier protein] <=> Acyl phosphate. Acyl-[acyl-carrier protein] + Orthophosphate <=> Acyl phosphate + Acyl-carrier protein (R12240, EC 2.3.1.274). Catalysed by phosphate acyltransferase: plsX (ECD_01086).
* (R)-Lipoate <=> Lipoylprotein. ATP + (R)-Lipoate + Glycine cleavage system H <=> Lipoylprotein + AMP + Diphosphate (R12433, EC 6.3.1.20). Catalysed by lipoate---protein ligase: lplA.
* Dihydrolipoate <=> Dihydrolipoyl-AMP. ATP + Dihydrolipoate <=> Dihydrolipoyl-AMP + Diphosphate (R12434). Catalysed by lipoate---protein ligase: lplA.
* Daidzin <=> Daidzein. Daidzin + H2O <=> Daidzein + beta-D-Glucose (R13051, EC 3.2.1.21). Catalysed by beta-glucosidase: bglX.
* Triuret <=> 1-Carboxybiuret. Triuret + H2O <=> 1-Carboxybiuret + Ammonia (R13636, EC 3.5.2.-). Catalysed by triuret hydrolase: ECD_03716.
* Acyl-[acyl-carrier protein] + Malonyl-[acyl-carrier protein] <=> 3-Oxoacyl-[acyl-carrier protein] + CO2 + Acyl-carrier protein (R02768, EC 2.3.1.179, 2.3.1.41). Catalysed by 3-oxoacyl-[acyl-carrier-protein] synthase I: fabB; 3-oxoacyl-[acyl-carrier-protein] synthase II: fabF.

## Other genes on the map
* cydX (ECD_00694): cytochrome d (bd-I) ubiquinol oxidase subunit X [K00424; EC 7.1.1.7]
* atpB (ECD_03622): F-type H+-transporting ATPase subunit a [K02108]
* atpF (ECD_03620): F-type H+-transporting ATPase subunit b [K02109]
* atpE (ECD_03621): F-type H+-transporting ATPase subunit c [K02110]
* atpA (ECD_03618): F1 sector of membrane-bound ATP synthase, alpha subunit [K02111; EC 7.1.2.2, 7.2.2.1]
* atpD (ECD_03616): F1 sector of membrane-bound ATP synthase, beta subunit [K02112; EC 7.1.2.2, 7.2.2.1]
* atpH (ECD_03619): F-type H+-transporting ATPase subunit delta [K02113]
* atpC (ECD_03615): F-type H+-transporting ATPase subunit epsilon [K02114]
* atpG (ECD_03617): F-type H+-transporting ATPase subunit gamma [K02115]
* cyoC (ECD_00381): cytochrome o ubiquinol oxidase subunit III [K02299]
* cyoD (ECD_00380): cytochrome o ubiquinol oxidase subunit IV [K02300]
* fucU (ECD_02655): L-fucose mutarotase [K02431; EC 5.1.3.29]
* nagB (ECD_00635): glucosamine-6-phosphate deaminase [K02564; EC 3.5.99.6]
* waaC (ECD_03478): ADP-heptose:LPS heptosyl transferase I [K02841; EC 2.4.99.23]
* waaF (ECD_03477): ADP-heptose:LPS heptosyltransferase II [K02843; EC 2.4.99.24]
* waaG (ECD_03488): UDP-glucose:(heptosyl)LPS alpha-1,3-glucosyltransferase [K02844; EC 2.4.1.-]
* waaL (ECD_03479): Lipid A-core, surface polymer ligase [K02847; EC 2.4.99.26]
* waaP (ECD_03487): kinase that phosphorylates core heptose of lipopolysaccharide [K02848; EC 2.7.1.235]
* waaQ (ECD_03489): lipopolysaccharide core biosynthesis protein [K02849; EC 2.4.99.25]
* waaY (ECD_03482): heptose II phosphotransferase [K02850; EC 2.7.1.-]
* waaO (ECD_03486): UDP-glucose:(glucosyl)LPS alpha-1,3-glucosyltransferase [K03275; EC 2.4.1.-]
* torC (ECD_00999): trimethylamine N-oxide (TMAO) reductase I, cytochrome c-type subunit [K03532]
* torD (ECD_01001): TorA-maturation chaperone [K03533]
* ftsI (ECD_00085): transpeptidase involved in septal peptidoglycan synthesis; penicillin-binding protein 3 [K03587; EC 3.4.16.4]
* mtgA (ECD_03073): biosynthetic peptidoglycan transglycosylase [K03814; EC 2.4.99.28]
* ndh (ECD_01105): respiratory NADH dehydrogenase 2/cupric reductase [K03885; EC 1.6.5.9]
* mrcB (ECD_00148): fused glycosyl transferase and transpeptidase [K05365; EC 2.4.99.28, 3.4.16.4]
* mrcA (ECD_03248): penicillin-binding protein 1a, murein transglycosylase and transpeptidase [K05366; EC 2.4.99.28, 3.4.16.4]
* pbpC (ECD_02411): penicillin-insensitive murein repair transglycosylase; inactive transpeptidase domain protein [K05367; EC 2.4.99.28]
* mrdA (ECD_00604): penicillin-binding protein 2, transpeptidase involved in peptidoglycan synthesis [K05515; EC 3.4.16.4]
* dacA (ECD_00601): D-alanyl-D-alanine carboxypeptidase (penicillin-binding protein 5) [K07258; EC 3.4.16.4]
* dacC (ECD_00806): D-alanyl-D-alanine carboxypeptidase; penicillin-binding protein 6a [K07258; EC 3.4.16.4]
* dacD (ECD_01913): D-alanyl-D-alanine carboxypeptidase; penicillin-binding protein 6b [K07258; EC 3.4.16.4]
* dacB (ECD_03047): D-alanyl-D-alanine carboxypeptidase [K07259; EC 3.4.16.4, 3.4.21.-]
* torY (ECD_01844): TMAO reductase III (TorYZ), cytochrome c-type subunit [K07821]
* yihQ (ECD_03763): putative sulfolipid alpha-glucosidase; alpha-glucosyl fluoride glucosidase [K15922; EC 3.2.1.199]
* cbdX (ECD_04302): putative cytochrome bd-II oxidase subunit [K22501; EC 7.1.1.7]
* yhbT (ECD_03024): 2-(all-trans-polyprenyl)phenol 6-hydroxylase (prephenate) accessory factor UbiT [K24843]
* ECD_02852: ceramide reductase [K28561; EC 1.-.-.-]
* yihR (ECD_03764): putative sulfoquinovose mutarotase [K28636; EC 5.1.3.43]
* ycgM (ECD_01155): putative isomerase/hydrolase [K29029; EC 5.3.2.2]

## Modules complete in this genome
* Valine/isoleucine biosynthesis, pyruvate => valine / 2-oxobutanoate => isoleucine (M00019)
* Serine biosynthesis, glycerate-3P => serine (M00020)
* Cysteine biosynthesis, serine => cysteine (M00021)
* Shikimate pathway, phosphoenolpyruvate + erythrose-4P => chorismate (M00022)
* Tryptophan biosynthesis, chorismate => tryptophan (M00023)
* Phenylalanine biosynthesis, chorismate => phenylpyruvate => phenylalanine (M00024)
* Tyrosine biosynthesis, chorismate => HPP => tyrosine (M00025)
* GABA (gamma-Aminobutyrate) shunt (M00027)
* Riboflavin biosynthesis, plants and bacteria, GTP => riboflavin/FMN/FAD (M00125)
* Tetrahydrofolate biosynthesis, GTP => THF (M00126)
* Fumarate reductase, prokaryotes (M00150)
* C10-C20 isoprenoid biosynthesis, bacteria (M00364)
* Histidine biosynthesis, PRPP => histidine (M00026)
* Ornithine biosynthesis, glutamate => ornithine (M00028)
* Thiamine biosynthesis, prokaryotes, AIR (+ DXP/tyrosine) => TMP/TPP (M00127)
* De novo purine biosynthesis, PRPP + glutamine => IMP (M00048)
* Adenine ribonucleotide biosynthesis, IMP => ADP,ATP (M00049)
* Guanine ribonucleotide biosynthesis, IMP => GDP,GTP (M00050)
* De novo pyrimidine biosynthesis, glutamine (+ PRPP) => UMP (M00051)
* Pyrimidine ribonucleotide biosynthesis, UMP => UDP/UTP,CDP/CTP (M00052)
* Deoxyribonucleotide biosynthesis, ADP/GDP/CDP/UDP => dATP/dGTP/dCTP/dUTP (M00053)
* beta-Oxidation, acyl-CoA synthesis (M00086)
* Polyamine biosynthesis, arginine => agmatine => putrescine => spermidine (M00133)
* GABA biosynthesis, prokaryotes, putrescine => GABA (M00136)
* KDO2-lipid A biosynthesis, Raetz pathway, LpxL-LpxM type (M00060)
* Glucuronate degradation, glucuronate => pyruvate + glyceraldehyde-3P (M00061)
* CMP-KDO biosynthesis, ribulose-5P => CMP-KDO (M00063)
* ADP-LDmanHep biosynthesis, sedoheptulose-7P => ADP-LDmanHep (M00064)
* Cytochrome bd ubiquinol oxidase (M00153)
* NADH:quinone oxidoreductase, prokaryotes (M00144)
* Succinate dehydrogenase, prokaryotes (M00149)
* Citrate cycle, first carbon oxidation, oxaloacetate => 2-oxoglutarate (M00010)
* Citrate cycle, second carbon oxidation, 2-oxoglutarate => oxaloacetate (M00011)
* Glyoxylate cycle (M00012)
* Glycolysis, core module involving three-carbon compounds (M00002)
* Gluconeogenesis, oxaloacetate => fructose-6P (M00003)
* PRPP biosynthesis, ribose-5P => PRPP (M00005)
* Glycolysis (Embden-Meyerhof pathway), glucose => pyruvate (M00001)
* NAD biosynthesis, aspartate => quinolinate => NAD (M00115)
* Menaquinone biosynthesis, chorismate (+ polyprenyl-PP) => menaquinol (M00116)
* Ubiquinone biosynthesis, prokaryotes, chorismate (+ polyprenyl-PP) => ubiquinol (M00117)
* Glutathione biosynthesis, glutamate => glutathione (M00118)
* Pantothenate biosynthesis, valine/L-aspartate => pantothenate (M00119)
* Pentose phosphate pathway, non-oxidative phase, fructose-6P => ribose-5P (M00007)
* Citrate cycle (TCA cycle, Krebs cycle) (M00009)
* Proline biosynthesis, glutamate => proline (M00015)
* Lysine biosynthesis, succinyl-DAP pathway, aspartate => lysine (M00016)
* Methionine biosynthesis, aspartate => homoserine => methionine (M00017)
* Threonine biosynthesis, aspartate => homoserine => threonine (M00018)
* Coenzyme A biosynthesis, pantothenate => CoA (M00120)
* Heme biosynthesis, plants and bacteria, glutamate => heme (M00121)
* Biotin biosynthesis, pimeloyl-ACP/CoA => biotin (M00123)
* Pyridoxal phosphate biosynthesis, erythrose-4P => pyridoxal-P (M00124)
* C5 isoprenoid biosynthesis, non-mevalonate pathway (M00096)
* Assimilatory sulfate reduction, sulfate => H2S (M00176)
* Homoprotocatechuate degradation, homoprotocatechuate => 2-oxohept-3-enedioate (M00533)
* Trans-cinnamate degradation, trans-cinnamate => acetyl-CoA (M00545)
* UDP-Glc biosynthesis, Glc => UDP-Glc (M00549)
* Ascorbate degradation, ascorbate => D-xylulose-5P (M00550)
* Galactonate degradation, De Ley-Doudoroff pathway, galactonate => glycerate-3P (M00552)
* Betaine biosynthesis, choline => betaine (M00555)
* Glycine cleavage system (M00621)
* Und-P-alpha-L-Ara4N biosynthesis, UDP-Glc => UDP-L-Ara4FN => Und-P-alpha-L-Ara4N (M00761)
* Cytochrome o ubiquinol oxidase (M00417)
* Dissimilatory nitrate reduction, nitrate => ammonia (M00530)
* Isoleucine biosynthesis, threonine => 2-oxobutanoate => isoleucine (M00570)
* Pimeloyl-ACP biosynthesis, BioC-BioH pathway, malonyl-ACP => pimeloyl-ACP (M00572)
* Galacturonate degradation, bacteria, galacturonate => pyruvate + glyceraldehyde-3P (M00631)
* F-type ATPase, prokaryotes and chloroplasts (M00157)
* Phosphate acetyltransferase-acetate kinase pathway, acetyl-CoA => acetate (M00579)
* Leucine biosynthesis, 2-oxoisovalerate => 2-oxoisocaproate (M00432)
* Fatty acid biosynthesis, initiation (M00082)
* Fatty acid biosynthesis, elongation (M00083)
* CAM (Crassulacean acid metabolism), dark (M00168)
* Pyruvate oxidation, pyruvate => acetyl-CoA (M00307)
* beta-Oxidation (M00087)
* Phosphatidylethanolamine (PE) biosynthesis, PA => PS => PE (M00093)
* Arginine biosynthesis, ornithine => arginine (M00844)
* Siroheme biosynthesis, glutamyl-tRNA => siroheme (M00846)
* Glycogen degradation, glycogen => glucose-6P (M00855)
* dTDP-L-Rha biosynthesis, Glc-1P => dTDP-L-Rha (M00793)
* Glycogen biosynthesis, glucose-1P => glycogen/starch (M00854)
* Arginine succinyltransferase pathway, arginine => glutamate (M00879)
* Lipoic acid biosynthesis, plants and bacteria, octanoyl-ACP => dihydrolipoyl-E2/H (M00881)
* Molybdenum cofactor biosynthesis, GTP => molybdenum cofactor (M00880)
* Pyrimidine deoxyribonucleotide biosynthesis, UDP => dTTP (M00938)
* Pyrimidine degradation, uracil => 3-hydroxypropanoate (M00939)
* Proline degradation, proline => glutamate (M00970)
* Lysine degradation, bacteria, L-lysine => succinate (M00956)
* Guanine ribonucleotide degradation, GMP => Urate (M00959)
* UDP-GlcNAc biosynthesis, prokaryotes, Fru-6P => UDP-GlcNAc (M00909)
* Adenine ribonucleotide degradation, AMP => Urate (M00958)
* Thiamine salvage pathway, HMP/HET => TMP (M00899)
* Ubiquinone biosynthesis, O2-independent, prokaryotes, chorismate (+ polyprenyl-PP) => ubiquinol (M00989)
* UDP-MurNAc biosynthesis, Fru-6P => UDP-MurNAc (M00995)
* GDP-L-Fuc biosynthesis, GDP-Man => GDP-L-Fuc (M01016)
* PreQ1 biosynthesis, GTP => 7-Aminomethyl-7-deazaguanine (M00988)
* Sulfoquinovose degradation, sulfoglycolytic Embden-Meyerhof pathway, beta-sulfoquinovose => (S)-DHPS (M01049)
* UDP-ManNAcA biosynthesis, UDP-GlcNAc => UDP-ManNAcA (M01014)
* dTDP-D-Fuc4NAc biosynthesis, Glc-1P => dTDP-D-Fuc4NAc (M01025)
* Methylcitrate cycle (M00982)
* GDP-Man biosynthesis, Fru-6P => GDP-Man (M01000)
* dTDP-Qui4NAc biosynthesis, Glc-1P => dTDP-Qui4NAc (M01026)

## Related pathways
* Glycolysis / Gluconeogenesis; Citrate cycle (TCA cycle); Pentose phosphate pathway; Pentose and glucuronate interconversions; Fructose and mannose metabolism; Galactose metabolism; Ascorbate and aldarate metabolism; Fatty acid biosynthesis; Fatty acid degradation; Mycolic acid biosynthesis; Secondary bile acid biosynthesis; Ubiquinone and other terpenoid-quinone biosynthesis; Oxidative phosphorylation; Arginine biosynthesis; Purine metabolism; Pyrimidine metabolism; Alanine, aspartate and glutamate metabolism; Glycine, serine and threonine metabolism; Monobactam biosynthesis; Cysteine and methionine metabolism; Valine, leucine and isoleucine degradation; Valine, leucine and isoleucine biosynthesis; Lysine biosynthesis; Lysine degradation; Arginine and proline metabolism; Carbapenem biosynthesis; Histidine metabolism; Tyrosine metabolism; Phenylalanine metabolism; Chlorocyclohexane and chlorobenzene degradation; Benzoate degradation; Fluorobenzoate degradation; Tryptophan metabolism; Phenylalanine, tyrosine and tryptophan biosynthesis; Novobiocin biosynthesis; beta-Alanine metabolism; Taurine and hypotaurine metabolism; Phosphonate and phosphinate metabolism; Selenocompound metabolism; Cyanoamino acid metabolism; D-Amino acid metabolism; Glutathione metabolism; Starch and sucrose metabolism; Other glycan degradation; Amino sugar and nucleotide sugar metabolism; Streptomycin biosynthesis; Polyketide sugar unit biosynthesis; Acarbose and validamycin biosynthesis; Lipopolysaccharide biosynthesis; O-Antigen nucleotide sugar biosynthesis; O-Antigen repeat unit biosynthesis; Exopolysaccharide biosynthesis; Peptidoglycan biosynthesis; Teichoic acid biosynthesis; Glycerolipid metabolism; Inositol phosphate metabolism; Glycerophospholipid metabolism; Ether lipid metabolism; alpha-Linolenic acid metabolism; Sphingolipid metabolism; Pyruvate metabolism; Dioxin degradation; Xylene degradation; Toluene degradation; Chloroalkane and chloroalkene degradation; Naphthalene degradation; Aminobenzoate degradation; Glyoxylate and dicarboxylate metabolism; Nitrotoluene degradation; Propanoate metabolism; Styrene degradation; Butanoate metabolism; C5-Branched dibasic acid metabolism; One carbon pool by folate; Methane metabolism; Carbon fixation by Calvin cycle; Other carbon fixation pathways; Thiamine metabolism; Riboflavin metabolism; Vitamin B6 metabolism; Nicotinate and nicotinamide metabolism; Pantothenate and CoA biosynthesis; Biotin metabolism; Lipoic acid metabolism; Folate biosynthesis; Porphyrin metabolism; Terpenoid backbone biosynthesis; Pinene, camphor and geraniol degradation; Nitrogen metabolism; Sulfur metabolism; Caprolactam degradation; Degradation of flavonoids; Biosynthesis of various plant secondary metabolites; Biosynthesis of unsaturated fatty acids; Biosynthesis of siderophore group nonribosomal peptides
